Pentose phosphate pathway in Aerococcus viridans ATCC 11563
Subsystem of AGORA2 Aerococcus viridans ATCC 11563, a genome-scale metabolic model of Aerococcus viridans ATCC 11563, version 2.01. It holds 16 reactions and 18 genes.

reaction | equation | compartment | EC | gene rule | PMID
DRBK: Deoxyribokinase | ATP + 2-deoxy-D-ribose => 2-deoxy-D-ribose 5-phosphate(2-) + ADP + H+ | cytosol | 2.7.1.15 | g.2789.peg.919 | -
G6PBDH: beta-D-Glucose-6-phosphateNADP+ 1-oxoreductase | beta-D-glucose 6-phosphate + NADP+ <=> 6-phospho-D-glucono-1,5-lactone + H+ + NADPH | cytosol | 1.1.1.49 | 655812.3.433_46.peg | -
PGL: 6-Phosphogluconolactonase | 6-phospho-D-glucono-1,5-lactone + H2O => 6-Phospho-D-gluconate + H+ | cytosol | 3.1.1.31 | 655812.3.230_32.peg | -
GND: Phosphogluconate Dehydrogenase | 6-Phospho-D-gluconate + NADP+ => CO2 + NADPH + D-ribulose 5-phosphate(2-) | cytosol | 1.1.1.351, 1.1.1.44 | 655812.3.1560_18.peg | -
RPE: Ribulose 5-Phosphate 3-Epimerase | D-ribulose 5-phosphate(2-) <=> D-xylulose 5-phosphate(2-) | cytosol | 5.1.3.1 | g.2789.peg.453 or g.2789.peg.1085 | -
TKT1: Transketolase | alpha-D-Ribose 5-phosphate + D-xylulose 5-phosphate(2-) <=> Glyceraldehyde 3-phosphate + Sedoheptulose 7-phosphate | cytosol | 2.2.1.1 | 655812.3.602_42.peg | -
TALA: Transaldolase | Glyceraldehyde 3-phosphate + Sedoheptulose 7-phosphate <=> D-Erythrose 4-phosphate + D-Fructose 6-phosphate | cytosol | 2.2.1.2 | 655812.3.603_41.peg | -
FBA3: Sedoheptulose 1,7-bisphosphate D-glyceraldehyde-3-phosphate-lyase | Sedoheptulose 1,7-bisphosphate <=> Dihydroxyacetone phosphate + D-Erythrose 4-phosphate | cytosol | 4.1.2.13 | g.2789.peg.1063 or (g.2789.peg.347 or g.2789.peg.204) | -
TKT2: Transketolase | D-Erythrose 4-phosphate + D-xylulose 5-phosphate(2-) <=> D-Fructose 6-phosphate + Glyceraldehyde 3-phosphate | cytosol | 2.2.1.1 | 655812.3.602_42.peg | -
PFK_3: ATPSedoheptulose 7-phosphate 1-phosphotransferase | ATP + Sedoheptulose 7-phosphate => ADP + H+ + Sedoheptulose 1,7-bisphosphate | cytosol | 2.7.1.11 | g.2789.peg.649 or (g.2789.peg.710 or g.2789.peg.461) | -
RPI: Ribose-5-Phosphate Isomerase | alpha-D-Ribose 5-phosphate <=> D-ribulose 5-phosphate(2-) | cytosol | 5.3.1.6 | 655812.3.1473_39.peg | -
G6PDH2: glucose 6-phosphate dehydrogenase | D-Glucose 6-phosphate + NADP+ => 6-phospho-D-glucono-1,5-lactone + H+ + NADPH | cytosol | - | 655812.3.433_46.peg | -
GNK: gluconokinase | ATP + D-gluconate => 6-Phospho-D-gluconate + ADP + H+ | cytosol | 2.7.1.12 | g.2789.peg.456 or g.2789.peg.456 | -
RBK: Ribokinase | ATP + D-ribose => ADP + H+ + alpha-D-Ribose 5-phosphate | cytosol | 2.7.1.15 | g.2789.peg.919 | -
PRPPS: Phosphoribosylpyrophosphate Synthetase | ATP + alpha-D-Ribose 5-phosphate <=> AMP + H+ + 5-Phospho-alpha-D-ribose 1-diphosphate | cytosol | 2.7.6.1 | g.2789.peg.732 | -
RBK_D: D-Ribulokinase | ATP + D-ribulose => ADP + H+ + D-ribulose 5-phosphate(2-) | cytosol | 2.7.1.47 | g.2789.peg.1443 | -

Genes: g.2789.peg.919, g.2789.peg.1063, g.2789.peg.347, g.2789.peg.204, 655812.3.433_46.peg, 655812.3.1560_18.peg, g.2789.peg.456, g.2789.peg.649, g.2789.peg.710, g.2789.peg.461, 655812.3.230_32.peg, g.2789.peg.732, g.2789.peg.1443, g.2789.peg.453, g.2789.peg.1085, 655812.3.1473_39.peg, 655812.3.603_41.peg, 655812.3.602_42.peg